Cardiolipin Biosynthesis CL(22:6(4Z,7Z,10Z,13Z,16Z,19Z)/16:1(9Z)/16:1(9Z)/18:4(6Z,9Z,12Z,15Z)) (SMP0237141)

Organism: Homo sapiens
Category: Metabolite Pathway / Metabolic

Description:
Cardiolipin (CL) is an important component of the inner mitochondrial membrane where it constitutes about 20% of the total lipid composition. It is essential for the optimal function of numerous enzymes that are involved in mitochondrial energy metabolism (Wikipedia). Cardiolipin biosynthesis occurs mainly in the mitochondria, but there also exists an alternative synthesis route for CDP-diacylglycerol that takes place in the endoplasmic reticulum. This second route may supplement this pathway. All membrane-localized enzymes are coloured dark green in the image. First, dihydroxyacetone phosphate (or glycerone phosphate) from glycolysis is used by the cytosolic enzyme glycerol-3-phosphate dehydrogenase [NAD(+)] to synthesize sn-glycerol 3-phosphate. Second, the mitochondrial outer membrane enzyme glycerol-3-phosphate acyltransferase esterifies an acyl-group to the sn-1 position of sn-glycerol 3-phosphate to form 1-acyl-sn-glycerol 3-phosphate (lysophosphatidic acid or LPA). Third, the enzyme 1-acyl-sn-glycerol-3-phosphate acyltransferase converts LPA into phosphatidic acid (PA or 1,2-diacyl-sn-glycerol 3-phosphate) by esterifying an acyl-group to the sn-2 position of the glycerol backbone. PA is then transferred to the inner mitochondrial membrane to continue cardiolipin synthesis. Fourth, magnesium-dependent phosphatidate cytidylyltransferase catalyzes the conversion of PA into CDP-diacylglycerol. Fifth, CDP-diacylglycerol--glycerol-3-phosphate 3-phosphatidyltransferase synthesizes phosphatidylglycerophosphate (PGP). Sixth, phosphatidylglycerophosphatase and protein-tyrosine phosphatase dephosphorylates PGP to form phosphatidylglycerol (PG). Last, cardiolipin synthase catalyzes the synthesis of cardiolipin by transferring a phosphatidyl group from a second CDP-diacylglycerol to PG. It requires a divalent metal cation cofactor.

Reactions among these elements:
1. Dihydroxyacetone phosphate + NADH => Glycerol 3-phosphate + NAD; catalyst: Glycerol-3-phosphate dehydrogenase [NAD(+)], cytoplasmic (GPD1)
2. Docosahexaenoyl-CoA + Glycerol 3-phosphate => Coenzyme A + LysoPA(22:6(4Z,7Z,10Z,13Z,16Z,19Z)/0:0); catalyst: Glycerol-3-phosphate acyltransferase (GPAM)
3. LysoPA(22:6(4Z,7Z,10Z,13Z,16Z,19Z)/0:0) + Palmitoleyl-CoA => PA(22:6(4Z,7Z,10Z,13Z,16Z,19Z)/16:1(9Z)) + Coenzyme A; catalyst: 1-Acyl-sn-glycerol-3-phosphate acyltransferase epsilon (AGPAT5)
4. Cytidine triphosphate + PA(22:6(4Z,7Z,10Z,13Z,16Z,19Z)/16:1(9Z)) => Pyrophosphate + CDP-DG(22:6(4Z,7Z,10Z,13Z,16Z,19Z)/16:1(9Z)); catalyst: Phosphatidate cytidylyltransferase 2 (CDS2)
5. CDP-DG(22:6(4Z,7Z,10Z,13Z,16Z,19Z)/16:1(9Z)) + Glycerol 3-phosphate => PGP(22:6(4Z,7Z,10Z,13Z,16Z,19Z)/16:1(9Z)) + Cytidine monophosphate; catalyst: CDP-diacylglycerol--glycerol-3-phosphate 3-phosphatidyltransferase, mitochondrial (PGS1)

Proteins:
Glycerol-3-phosphate dehydrogenase [NAD(+)], cytoplasmic (GPD1, P21695); 1-Acyl-sn-glycerol-3-phosphate acyltransferase epsilon (AGPAT5, Q9NUQ2); Phosphatidate cytidylyltransferase 2 (CDS2, O95674); CDP-diacylglycerol--glycerol-3-phosphate 3-phosphatidyltransferase, mitochondrial (PGS1, Q32NB8); Phosphatidylglycerophosphatase and protein-tyrosine phosphatase 1 (PTPMT1, Q8WUK0); Cardiolipin synthase (CRLS1, Q9UJA2); Glycerol-3-phosphate acyltransferase

Genes in the diagram:
GPAM

Metabolites:
CDP-DG(22:6(4Z,7Z,10Z,13Z,16Z,19Z)/16:1(9Z)); Coenzyme A; Cytidine monophosphate; Cytidine triphosphate; Dihydroxyacetone phosphate; Docosahexaenoyl-CoA; Glycerol 3-phosphate; Hydrogen Ion; LysoPA(22:6(4Z,7Z,10Z,13Z,16Z,19Z)/0:0); NAD; NADH; PA(22:6(4Z,7Z,10Z,13Z,16Z,19Z)/16:1(9Z)); Palmitoleyl-CoA; PG(16:0/16:0); PGP(22:6(4Z,7Z,10Z,13Z,16Z,19Z)/16:1(9Z)); Phosphate; Pyrophosphate; Water

References:
PMID 16678169, PMID 21173190, PMID 22409430, PMID 18238778, PMID 24549054, PMID 7772607, PMID 14702039, PMID 17974005